Pyruvate metabolism in Peptoniphilus obesi ph1
Subsystem of EMBL GEMs Peptoniphilus obesi ph1, a genome-scale metabolic model of Peptoniphilus obesi ph1. It holds 6 reactions and 4 genes.
The model file names no subsystems; reactions are grouped by the subsystem or pathway that their identifiers have in BiGG, VMH, KEGG or MetaCyc, so a group may be only a fragment of its pathway.

reaction | equation | compartment | EC | gene rule | PMID
ACKr: Acetate kinase | Acetate + ATP <=> Acetyl phosphate + ADP | cytosol | 2.7.2.15 | WP_019132354.1 | -
PTAr: Phosphotransacetylase | Acetyl-CoA + Phosphate <=> Acetyl phosphate + CoA | cytosol | 2.3.1.8 | WP_019133181.1 | -
LacR: Lactate racemase | L-Lactate <=> D-Lactate | cytosol | 5.1.2.1 | - | -
LALDO: D-Lactaldehyde NAD+ oxidoreductase (glutathione-formylating) | Reduced glutathione + D-Lactaldehyde + NAD+ <=> H+ + (R)-S-Lactoylglutathione + NADH | cytosol | - | - | -
OAADC: Oxaloacetate decarboxylase | H+ + Oxaloacetate => CO2 + Pyruvate | cytosol | 4.1.1.3 | WP_019131716.1 or (WP_019131716.1 and WP_019133086.1) | -
SUCOAACTr: Succinyl-CoA:acetate CoA transferase | Acetate + Succinyl-CoA <=> Acetyl-CoA + Succinate | cytosol | 2.8.3.18 | - | -